# Cardiolipin Biosynthesis CL(14:0/15:0/15:1(9Z)/24:1(9Z)) (SMP0007871, PW008729)

Organism: Saccharomyces cerevisiae
Category: Metabolic

## Description
The biosynthesis of cardiolipin (CL) begins in the endoplasmic reticulum. Glycerone phosphate interacts with an NADPH resulting in the release of NADP and glycerol 3-phosphate. Glycerol 3-phosphate reacts with glycerol-3-phosphate O-acyltransferase resulting in the release of 1-acyl-sn-glycerol 3-phosphate (lysophosphatidic acid or LysoPA). The resulting compound reacts with an acyl-CoA via lysophosphatidate acyltransferase, resulting in the release of a phosphatidic acid (PA or 1,2-diacyl-sn-glycerol 3-phosphate). Phosphatidic acid is transported to the mitochondrial outer membrane. Once in, it gets transported into the mitochondrial inner membrane. The phosphatidic acid reacts with cytidine triphosphate through a phosphatidate cytidyltransferase resulting in the release of a CDP-diacylglycerol (CDP-DG). The resulting compound reacts with a glycerol 3-phosphate through a CDP-diacylglycerol-glycerol-3-phosphate 3-phosphatidyltransferase resulting in the release of cytidine monophosphate and phosphatidylglycerophosphate (PGP). PGP reacts with phosphatidylglycerophosphatase GEP4 resulting in the release of phosphatidylglycerol (PG). PG reacts with a CDP-DG through a cardiolipin synthase resulting in the release of CL and cytidine monophosphate. Cardiolipin remodelling begins with the removal of an acyl chain to form 1-monolysocardiolipin (1-MLCL) via the lipase Cld1p. This is followed by the enzyme Taz1p transferring an acyl chain from a phospholipid (e.g. phosphatidylcholine) to reform cardiolipin.

## Steps
1. Hydrogen Ion + Glycerone phosphate + NADPH => NADP + Glycerol 3-phosphate
2. (2E)-Hexadecenoyl-CoA + Glycerol 3-phosphate => Coenzyme A + 1-palmitoylglycerol 3-phosphate; enzyme: Glycerol-3-phosphate O-acyltransferase (GPT2, SCT1)
3. Palmityl-CoA + 1-palmitoylglycerol 3-phosphate => Coenzyme A + PA(14:0/15:0); enzyme: oleoyl-CoA: lysophosphatidate acyltransferase (LOA1, ALE1, TGL4, SLC1, TGL5)
4. Transport: PA(14:0/15:0) [Mitochondrial Outer Membrane] => PA(14:0/15:0) [Inner Membrane]; transporter: Ups1/Mdm35p heterodimer (UPS1, MDM35)
5. Transport: PA(14:0/15:0) [Endoplasmic Reticulum] => PA(14:0/15:0) [Mitochondrial Outer Membrane]; transporter: ERMES COMPLEX (MMM1, MDM12, MDM10, MDM34)
6. Cytidine triphosphate + PA(14:0/15:0) + Hydrogen Ion => CDP-DG(14:0/15:0) + Pyrophosphate; enzyme: Phosphatidate cytidylyltransferase (CDS1, TAM41); EC 2.7.7.41
7. CDP-DG(14:0/15:0) + Glycerol 3-phosphate => Cytidine monophosphate + Hydrogen Ion + PGP(14:0/15:0); enzyme: CDP-diacylglycerol--glycerol-3-phosphate 3-phosphatidyltransferase (PGS1); EC 2.7.8.5
8. Water + PGP(14:0/15:0) => PG(14:0/15:0) + Phosphate; enzyme: Phosphatidylglycerophosphatase GEP4, mitochondrial (GEP4); EC 3.1.3.27
9. PG(14:0/15:0) + CDP-DG(15:1(9Z)/24:1(9Z)) => Cytidine monophosphate + Hydrogen Ion + CL(14:0/15:0/15:1(9Z)/24:1(9Z)); enzyme: Cardiolipin synthase (CMP-forming) (CRD1); EC 2.7.8.41
10. CL(14:0/15:0/15:1(9Z)/24:1(9Z)) => CL(14:0/15:0/15:1(9Z)/24:1(9Z)) (the change is not specified)
11. CL(14:0/15:0/15:1(9Z)/24:1(9Z)) => 1-MLCL(0:0/14:0/15:0/15:1(9Z)); enzyme: lipase Cldp1 (CENPK1137D_3078)
12. 1-MLCL(0:0/14:0/15:0/15:1(9Z)) => 2-MLCL(14:0/15:0/15:1(9Z)/0:0)
13. 2-MLCL(14:0/15:0/15:1(9Z)/0:0) => 2-MLCL(14:0/15:0/15:1(9Z)/0:0) (the change is not specified)
14. 2-MLCL(14:0/15:0/15:1(9Z)/0:0) => CL(14:0/15:0/15:1(9Z)/24:1(9Z)); enzyme: transacylase Taz1p (CENPK1137D_1833)

## Proteins
Glycerol-3-phosphate O-acyltransferase 2 (GPT2, P36148); Glycerol-3-phosphate O-acyltransferase 1 (SCT1, P32784); acyl-CoA:lyso-phospholipid acyltransferase (ALE1, Q08548); Probable 1-acyl-sn-glycerol-3-phosphate acyltransferase (SLC1, P33333); Lipase 4 (TGL4, P36165); Lysophosphatidic acid:oleoyl-CoA acyltransferase 1 (LOA1, Q06508); Lipase 5 (TGL5, Q12043); CDP-diacylglycerol--glycerol-3-phosphate 3-phosphatidyltransferase (PGS1, P25578); Phosphatidate cytidylyltransferase, mitochondrial (TAM41, P53230); Phosphatidylglycerophosphatase GEP4, mitochondrial (GEP4, P38812); Protein UPS1, mitochondrial (UPS1, Q05776); Mitochondrial distribution and morphology protein 34 (MDM34, P53083); Phosphatidate cytidylyltransferase (CDS1, P38221); Mitochondrial distribution and morphology protein 35 (MDM35, O60200); Maintenance of mitochondrial morphology protein 1 (MMM1, P41800); Mitochondrial distribution and morphology protein 10 (MDM10, P18409); Mitochondrial distribution and morphology protein 12 (MDM12, Q92328); Cardiolipin synthase (CMP-forming) (CRD1, Q07560); lipase Cldp1 (CENPK1137D_3078, N1P9W4); transacylase Taz1p (CENPK1137D_1833, N1NWI7)

## Metabolites
(2E)-Hexadecenoyl-CoA; 1-MLCL(0:0/14:0/15:0/15:1(9Z)); 1-palmitoylglycerol 3-phosphate; 2-MLCL(14:0/15:0/15:1(9Z)/0:0); CDP-DG(14:0/15:0); CDP-DG(15:1(9Z)/24:1(9Z)); CL(14:0/15:0/15:1(9Z)/24:1(9Z)); Coenzyme A; Cytidine monophosphate; Cytidine triphosphate; Glycerol 3-phosphate; Glycerone phosphate; Hydrogen Ion; NADP; NADPH; PA(14:0/15:0); PG(14:0/15:0); PGP(14:0/15:0); Palmityl-CoA; Phosphate; Pyrophosphate; Water